FNEB6-bin-6 (celawson87/reverseEcology): Steroid biosynthesis
Organism: an organism or community that the file does not name
3 reactions and 4 genes.
The model file names no subsystems; reactions are grouped by the subsystem or pathway that their identifiers have in BiGG, VMH, KEGG or MetaCyc, so a group may be only a fragment of its pathway.

- S-Adenosyl-L-methionine + Cycloartenol <-> S-Adenosyl-homocysteine + H+ + 24-Methylenecycloartanol in the cytosol. rxn07312 (EC 2.1.1.41), encoded by FNEB6-bin-6_CDS_4607.
- S-Adenosyl-L-methionine + Zymosterol <-> S-Adenosyl-homocysteine + H+ + Fecosterol in the cytosol. S-Adenosyl-L-methionine:zymosterol C-methyltransferase (EC 2.1.1.41), encoded by FNEB6-bin-6_CDS_4607.
- H2O + Cholesterol ester <-> Carboxylic acid + H+ + Cholesterol in the cytosol. cholesterol ester acylhydrolase (EC 3.1.1.13), encoded by FNEB6-bin-6_CDS_5224 or FNEB6-bin-6_CDS_6051 or FNEB6-bin-6_CDS_7203.

Genes: FNEB6-bin-6_CDS_4607, FNEB6-bin-6_CDS_5224, FNEB6-bin-6_CDS_6051, FNEB6-bin-6_CDS_7203